One subsystem of Lactobacillus plantarum subsp. plantarum NC8 (Tjmoutinho/Lactobacillus), a genome-scale metabolic model of Lactiplantibacillus plantarum subsp. plantarum NC8: 21 reactions and 41 genes.
The model file names no subsystems; reactions are grouped by the subsystem or pathway that their identifiers have in BiGG, VMH, KEGG or MetaCyc, so a group may be only a fragment of its pathway.

- ATP + Oxaloacetate => ADP + CO2 + Phosphoenolpyruvate in the cytosol. ATP:oxaloacetate carboxy-lyase (transphosphorylating;phosphoenolpyruvate-forming) (EC 4.1.1.49), encoded by 1036177_._3_._peg_._366.
- Oxaloacetate + ITP <=> CO2 + Phosphoenolpyruvate + IDP in the cytosol. ITP:oxaloacetate carboxy-lyase (adding ITP; phosphoenolpyruvate-forming) (EC 4.1.1.32), encoded by 1036177_._3_._peg_._1955.
- ATP + Pyruvate <=> ADP + Phosphoenolpyruvate + H+ in the cytosol. ATP:pyruvate 2-O-phosphotransferase (EC 2.7.1.40), encoded by 1036177_._3_._peg_._2195.
- 2-Phospho-D-glycerate <=> H2O + Phosphoenolpyruvate in the cytosol. 2-phospho-D-glycerate hydro-lyase (phosphoenolpyruvate-forming) (EC 4.2.1.11), encoded by 1036177_._3_._peg_._1287 or 1036177_._3_._peg_._1818 or 1036177_._3_._peg_._2218.
- H2O + Salicin-6P => beta-D-Glucose 6-phosphate + Saligenin in the cytosol. Salicin 6-phosphate glucohydrolase (EC 3.2.1.86), encoded by (1036177_._3_._peg_._147 or 1036177_._3_._peg_._1787 or 1036177_._3_._peg_._2908 or 1036177_._3_._peg_._2909 or 1036177_._3_._peg_._448 or 1036177_._3_._peg_._46 or 1036177_._3_._peg_._461 or 1036177_._3_._peg_._462 or 1036177_._3_._peg_._991) or (1036177_._3_._peg_._147 or 1036177_._3_._peg_._1787 or 1036177_._3_._peg_._2908 or 1036177_._3_._peg_._2909 or 1036177_._3_._peg_._448 or 1036177_._3_._peg_._46 or 1036177_._3_._peg_._461 or 1036177_._3_._peg_._462 or 1036177_._3_._peg_._991).
- beta-D-Glucose 6-phosphate <=> D-fructose-6-phosphate in the cytosol. beta-D-Glucose 6-phosphate ketol-isomerase (EC 5.3.1.9), encoded by 1036177_._3_._peg_._2694.
- ATP + beta-D-Glucose <=> ADP + H+ + beta-D-Glucose 6-phosphate in the cytosol. ATP:beta-D-glucose 6-phosphotransferase (EC 2.7.1.1, 2.7.1.2), encoded by 1036177_._3_._peg_._1918.
- D-glucose-6-phosphate <=> beta-D-Glucose 6-phosphate in the cytosol. alpha-D-Glucose 6-phosphate ketol-isomerase (EC 5.1.3.15, 5.3.1.9), encoded by 1036177_._3_._peg_._2694.
- NAD + Phosphate + Glyceraldehyde3-phosphate <=> NADH + H+ + 1,3-Bisphospho-D-glycerate in the cytosol. D-Glyceraldehyde-3-phosphate:NAD+ oxidoreductase(phosphorylating) (EC 1.2.1.12, 1.2.1.59), encoded by 1036177_._3_._peg_._1284.
- ATP + 3-Phosphoglycerate <=> ADP + 1,3-Bisphospho-D-glycerate in the cytosol. ATP:3-phospho-D-glycerate 1-phosphotransferase (EC 2.7.2.3), encoded by 1036177_._3_._peg_._1285.
- Oxaloacetate + GTP => CO2 + GDP + Phosphoenolpyruvate in the cytosol. GTP:oxaloacetate carboxy-lyase (adding GTP;phosphoenolpyruvate-forming) (EC 4.1.1.32), encoded by 1036177_._3_._peg_._1955.
- NAD + L-Lactate <=> NADH + Pyruvate + H+ in the cytosol. (S)-Lactate:NAD+ oxidoreductase (EC 1.1.1.27), encoded by (1036177_._3_._peg_._1067 or 1036177_._3_._peg_._1549 or 1036177_._3_._peg_._1669 or 1036177_._3_._peg_._2639 or 1036177_._3_._peg_._914) or (1036177_._3_._peg_._1067 or 1036177_._3_._peg_._1549 or 1036177_._3_._peg_._1669 or 1036177_._3_._peg_._2639 or 1036177_._3_._peg_._914).
- Pyruvate + TPP + H+ => CO2 + 2-Hydroxyethyl-ThPP in the cytosol. pyruvate:thiamin diphosphate acetaldehydetransferase (decarboxylating) (EC 1.2.4.1, 2.2.1.6, 4.1.1.1), encoded by 1036177_._3_._peg_._1472 or (1036177_._3_._peg_._2465 and 1036177_._3_._peg_._2466).
- Lipoamide + 2-Hydroxyethyl-ThPP <=> TPP + S-Acetyldihydrolipoamide in the cytosol. 2-(alpha-Hydroxyethyl)thiamine diphosphate:lipoamide (EC 1.2.4.1), encoded by 1036177_._3_._peg_._2465 and 1036177_._3_._peg_._2466.
- Acetyl-CoA + Dihydrolipoamide <=> CoA + S-Acetyldihydrolipoamide in the cytosol. acetyl-CoA:enzyme N6-(dihydrolipoyl)lysine S-acetyltransferase (EC 2.3.1.12), encoded by 1036177_._3_._peg_._2464.
- Glyceraldehyde3-phosphate <=> Glycerone-phosphate in the cytosol. D-glyceraldehyde-3-phosphate aldose-ketose-isomerase (EC 5.3.1.1), encoded by 1036177_._3_._peg_._1286.
- H2O + Arbutin-6P => Quinol + beta-D-Glucose 6-phosphate in the cytosol. Arbutin 6-phosphate glucohydrolase (EC 3.2.1.86), encoded by (1036177_._3_._peg_._147 or 1036177_._3_._peg_._1787 or 1036177_._3_._peg_._2908 or 1036177_._3_._peg_._2909 or 1036177_._3_._peg_._448 or 1036177_._3_._peg_._46 or 1036177_._3_._peg_._461 or 1036177_._3_._peg_._462 or 1036177_._3_._peg_._991) or (1036177_._3_._peg_._147 or 1036177_._3_._peg_._1787 or 1036177_._3_._peg_._2908 or 1036177_._3_._peg_._2909 or 1036177_._3_._peg_._448 or 1036177_._3_._peg_._46 or 1036177_._3_._peg_._461 or 1036177_._3_._peg_._462 or 1036177_._3_._peg_._991).
- 2-Phospho-D-glycerate <=> 3-Phosphoglycerate in the cytosol. 2-Phospho-D-glycerate 2,3-phosphomutase (EC 5.4.2.1, 5.4.2.11, 5.4.2.12), encoded by 1036177_._3_._peg_._1166 or 1036177_._3_._peg_._177.
- NAD + Ethanol <=> NADH + H+ + Acetaldehyde in the cytosol. Ethanol:NAD+ oxidoreductase (EC 1.1.1.1, 1.1.1.71), encoded by (1036177_._3_._peg_._1999 or 1036177_._3_._peg_._2988 or 1036177_._3_._peg_._573 or 1036177_._3_._peg_._80 or 1036177_._3_._peg_._890) or (1036177_._3_._peg_._1999 or 1036177_._3_._peg_._2988 or 1036177_._3_._peg_._573 or 1036177_._3_._peg_._80 or 1036177_._3_._peg_._890).
- Glucose-1-phosphate <=> D-glucose-6-phosphate in the cytosol. alpha-D-Glucose 1-phosphate 1,6-phosphomutase (EC 5.4.2.2, 5.4.2.5), encoded by 1036177_._3_._peg_._1263 or (1036177_._3_._peg_._622 or 1036177_._3_._peg_._669).
- D-Glucose <=> beta-D-Glucose in the cytosol. D-glucose 1-epimerase (EC 5.1.3.3), encoded by 1036177_._3_._peg_._1320 or 1036177_._3_._peg_._425.

Genes: 1036177_._3_._peg_._366, 1036177_._3_._peg_._2465, 1036177_._3_._peg_._2466, 1036177_._3_._peg_._1955, 1036177_._3_._peg_._2195, 1036177_._3_._peg_._147, 1036177_._3_._peg_._1787, 1036177_._3_._peg_._2908, 1036177_._3_._peg_._2909, 1036177_._3_._peg_._448, 1036177_._3_._peg_._46, 1036177_._3_._peg_._461, 1036177_._3_._peg_._462, 1036177_._3_._peg_._991, 1036177_._3_._peg_._1284, 1036177_._3_._peg_._2694, 1036177_._3_._peg_._1067, 1036177_._3_._peg_._1549, 1036177_._3_._peg_._1669, 1036177_._3_._peg_._2639, 1036177_._3_._peg_._914, 1036177_._3_._peg_._1286, 1036177_._3_._peg_._2464, 1036177_._3_._peg_._1918, 1036177_._3_._peg_._1285, 1036177_._3_._peg_._1166, 1036177_._3_._peg_._177, 1036177_._3_._peg_._1999, 1036177_._3_._peg_._2988, 1036177_._3_._peg_._573, 1036177_._3_._peg_._80, 1036177_._3_._peg_._890, 1036177_._3_._peg_._1472, 1036177_._3_._peg_._1287, 1036177_._3_._peg_._1818, 1036177_._3_._peg_._2218, 1036177_._3_._peg_._1263, 1036177_._3_._peg_._622, 1036177_._3_._peg_._669, 1036177_._3_._peg_._1320, 1036177_._3_._peg_._425

Subsystem: Glycolysis / Gluconeogenesis